Pathway: Protein export - Bifidobacterium adolescentis BBMN23
KEGG pathway bado03060
Organism: Bifidobacterium adolescentis BBMN23 (Prokaryotes > Bacteria > Actinomycetota > Bifidobacterium)
Projected from a reference pathway through KEGG orthologs, so not all of it need apply to this organism.
Only part of this genome's gene assignments is listed here.
Class: Genetic Information Processing > Folding, sorting and degradation

[Genes]
BBMN23_1163: preprotein translocase SecA subunit [K03070; EC 7.4.2.8]
BBMN23_0274: preprotein translocase SecE subunit [K03073]
BBMN23_0262: Signal peptidase I [K03100; EC 3.4.21.89]
BBMN23_1285: putative lipoprotein signal peptidase [K03101; EC 3.4.23.36]
BBMN23_0235: signal recognition particle protein [K03106; EC 3.6.5.4]
